Pathway: Carbon metabolism - Bifidobacterium longum subsp. longum JDM301
KEGG pathway bll01200
Organism: Bifidobacterium longum subsp. longum JDM301 (Prokaryotes > Bacteria > Actinomycetota > Bifidobacterium)
The steps and any description are KEGG's general ones. This genome's genes are matched to them by orthology.
Class: Pathway map

Carbon metabolism is the most basic aspect of life. This map presents an overall view of central carbon metabolism, where the number of carbons is shown for each compound denoted by a circle, excluding a cofactor (CoA, CoM, THF, or THMPT) that is replaced by an asterisk. The map contains carbon utilization pathways of glycolysis (map00010), pentose phosphate pathway (map00030), and citrate cycle (map00020), and six known carbon fixation pathways (map00710 and map00720) as well as some pathways of methane metabolism (map00680). The six carbon fixation pathways are: (1) reductive pentose phosphate cycle (Calvin cycle) in plants and cyanobacteria that perform oxygenic photosynthesis, (2) reductive citrate cycle in photosynthetic green sulfur bacteria and some chemolithoautotrophs, (3) 3-hydroxypropionate bi-cycle in photosynthetic green nonsulfur bacteria, two variants of 4-hydroxybutyrate pathways in Crenarchaeota called (4) hydroxypropionate-hydroxybutyrate cycle and (5) dicarboxylate-hydroxybutyrate cycle, and (6) reductive acetyl-CoA pathway in methanogenic bacteria.

Pentose phosphate pathway (Pentose phosphate cycle) (module M00004, complete in this genome)
1. beta-D-Glucose 6-phosphate => D-Glucono-1,5-lactone 6-phosphate. beta-D-Glucose 6-phosphate + NADP+ <=> D-Glucono-1,5-lactone 6-phosphate + NADPH + H+ (R02736, EC 1.1.1.363, 1.1.1.49). Catalysed by glucose-6-phosphate 1-dehydrogenase: BLJ_0213. Alternatively: beta-D-Glucose 6-phosphate + NAD+ <=> D-Glucono-1,5-lactone 6-phosphate + NADH + H+ (R10907, EC 1.1.1.363). Catalysed by glucose-6-phosphate 1-dehydrogenase: BLJ_0213.
2. D-Glucono-1,5-lactone 6-phosphate => 6-Phospho-D-gluconate. D-Glucono-1,5-lactone 6-phosphate + H2O <=> 6-Phospho-D-gluconate (R02035, EC 3.1.1.31). Catalysed by 6-phosphogluconolactonase: BLJ_0211.
3. 6-Phospho-D-gluconate => D-Ribulose 5-phosphate. 6-Phospho-D-gluconate + NADP+ <=> D-Ribulose 5-phosphate + CO2 + NADPH + H+ (R01528, EC 1.1.1.44). Catalysed by 6-phosphogluconate dehydrogenase: BLJ_0210. Alternatively: 6-Phospho-D-gluconate + NAD+ <=> D-Ribulose 5-phosphate + CO2 + NADH + H+ (R10221, EC 1.1.1.343). Catalysed by 6-phosphogluconate dehydrogenase: BLJ_0210.
4. D-Ribulose 5-phosphate <=> D-Xylulose 5-phosphate (R01529, EC 5.1.3.1). Catalysed by ribulose-phosphate 3-epimerase: BLJ_1016.
5. From the product of step 3: D-Ribulose 5-phosphate <=> D-Ribose 5-phosphate. D-Ribose 5-phosphate <=> D-Ribulose 5-phosphate (R01056, EC 5.3.1.6). Catalysed by ribose 5-phosphate isomerase A: BLJ_1709.
6. D-Ribose 5-phosphate + D-Xylulose 5-phosphate <=> Sedoheptulose 7-phosphate + D-Glyceraldehyde 3-phosphate. Sedoheptulose 7-phosphate + D-Glyceraldehyde 3-phosphate <=> D-Ribose 5-phosphate + D-Xylulose 5-phosphate (R01641, EC 2.2.1.1). Catalysed by transketolase: BLJ_1059.
7. Sedoheptulose 7-phosphate + D-Glyceraldehyde 3-phosphate <=> D-Erythrose 4-phosphate + D-Fructose 6-phosphate (R08575, EC 2.2.1.2). Catalysed by transaldolase: BLJ_1060.
8. D-Erythrose 4-phosphate + D-Xylulose 5-phosphate <=> D-Fructose 6-phosphate + D-Glyceraldehyde 3-phosphate. D-Fructose 6-phosphate + D-Glyceraldehyde 3-phosphate <=> D-Erythrose 4-phosphate + D-Xylulose 5-phosphate (R01067, EC 2.2.1.1). Catalysed by transketolase: BLJ_1059.
9. D-Fructose 6-phosphate <=> alpha-D-Glucose 6-phosphate. alpha-D-Glucose 6-phosphate <=> D-Fructose 6-phosphate (R13199, EC 5.3.1.9). Catalysed by glucose-6-phosphate isomerase: BLJ_0394.
10. alpha-D-Glucose 6-phosphate <=> beta-D-Glucose 6-phosphate (R02739, EC 5.3.1.9). Catalysed by glucose-6-phosphate isomerase: BLJ_0394.

Glycolysis, core module involving three-carbon compounds (module M00002, complete in this genome)
1. Glycerone phosphate <=> D-Glyceraldehyde 3-phosphate. D-Glyceraldehyde 3-phosphate <=> Glycerone phosphate (R01015, EC 5.3.1.1). Catalysed by triosephosphate isomerase (TIM): tpiA (BLJ_1067).
2. D-Glyceraldehyde 3-phosphate <=> 3-Phospho-D-glyceroyl phosphate. D-Glyceraldehyde 3-phosphate + Orthophosphate + NAD+ <=> 3-Phospho-D-glyceroyl phosphate + NADH + H+ (R01061, EC 1.2.1.12). Catalysed by glyceraldehyde 3-phosphate dehydrogenase (phosphorylating): BLJ_1238.
3. 3-Phospho-D-glyceroyl phosphate <=> 3-Phospho-D-glycerate. ATP + 3-Phospho-D-glycerate <=> ADP + 3-Phospho-D-glyceroyl phosphate (R01512, EC 2.7.2.3). Catalysed by phosphoglycerate kinase: pgk (BLJ_1068).
4. 3-Phospho-D-glycerate <=> 2-Phospho-D-glycerate. 2-Phospho-D-glycerate <=> 3-Phospho-D-glycerate (R01518, EC 5.4.2.11). Catalysed by 2,3-bisphosphoglycerate-dependent phosphoglycerate mutase: BLJ_1139, BLJ_1668.
5. 2-Phospho-D-glycerate <=> Phosphoenolpyruvate. 2-Phospho-D-glycerate <=> Phosphoenolpyruvate + H2O (R00658, EC 4.2.1.11). Catalysed by enolase 1/2/3: eno (BLJ_0684).
6. Phosphoenolpyruvate => Pyruvate. ATP + Pyruvate <=> ADP + Phosphoenolpyruvate (R00200, EC 2.7.1.40). Catalysed by pyruvate kinase: BLJ_0720.

Serine biosynthesis, glycerate-3P => serine (module M00020, complete in this genome)
1. 3-Phospho-D-glycerate => 3-Phosphonooxypyruvate. 3-Phospho-D-glycerate + NAD+ <=> 3-Phosphonooxypyruvate + NADH + H+ (R01513, EC 1.1.1.95). Catalysed by D-3-phosphoglycerate dehydrogenase / 2-oxoglutarate reductase: BLJ_1306.
2. 3-Phosphonooxypyruvate => O-Phospho-L-serine. O-Phospho-L-serine + 2-Oxoglutarate <=> 3-Phosphonooxypyruvate + L-Glutamate (R04173, EC 2.6.1.52). Catalysed by phosphoserine aminotransferase: BLJ_1664.
3. O-Phospho-L-serine => L-Serine. O-Phospho-L-serine + H2O <=> L-Serine + Orthophosphate (R00582, EC 3.1.3.3). Catalysed by phosphoserine phosphatase: BLJ_1500.

Citrate cycle, first carbon oxidation, oxaloacetate => 2-oxoglutarate (module M00010, complete in this genome)
1. Oxaloacetate + Acetyl-CoA <=> Citrate. Citrate + CoA <=> Acetyl-CoA + H2O + Oxaloacetate (R00351, EC 2.3.3.1). Catalysed by citrate synthase: BLJ_1565.
2. Citrate => Isocitrate. Citrate <=> cis-Aconitate + H2O (R01325, EC 4.2.1.3). Catalysed by aconitate hydratase A / 2-methylisocitrate dehydratase: BLJ_1203. Then: Isocitrate <=> cis-Aconitate + H2O (R01900, EC 4.2.1.3). Catalysed by aconitate hydratase A / 2-methylisocitrate dehydratase: BLJ_1203. Alternatively: Citrate <=> Isocitrate (R01324, EC 4.2.1.3). Catalysed by aconitate hydratase A / 2-methylisocitrate dehydratase: BLJ_1203.
3. Isocitrate => 2-Oxoglutarate. Isocitrate + NADP+ <=> Oxalosuccinate + NADPH + H+ (R01899, EC 1.1.1.42). Catalysed by isocitrate dehydrogenase: BLJ_1107. Then: Oxalosuccinate <=> 2-Oxoglutarate + CO2 (R00268, EC 1.1.1.42). Catalysed by isocitrate dehydrogenase: BLJ_1107. Alternatively: Isocitrate + NADP+ <=> 2-Oxoglutarate + CO2 + NADPH + H+ (R00267, EC 1.1.1.42). Catalysed by isocitrate dehydrogenase: BLJ_1107.

Phosphate acetyltransferase-acetate kinase pathway, acetyl-CoA => acetate (module M00579, complete in this genome)
1. Acetyl-CoA <=> Acetyl phosphate. Acetyl-CoA + Orthophosphate <=> CoA + Acetyl phosphate (R00230, EC 2.3.1.8). Catalysed by phosphate acetyltransferase: BLJ_0756.
2. Acetyl phosphate <=> Acetate. ATP + Acetate <=> ADP + Acetyl phosphate (R00315, EC 2.7.2.1). Catalysed by acetate kinase: BLJ_0755.

Glycolysis (Embden-Meyerhof pathway), glucose => pyruvate (module M00001, partly present)
1. alpha-D-Glucose => alpha-D-Glucose 6-phosphate. ATP + alpha-D-Glucose <=> ADP + alpha-D-Glucose 6-phosphate (R01786, EC 2.7.1.2). Catalysed by glucokinase: BLJ_1273, BLJ_1622. Alternatively: Polyphosphate + alpha-D-Glucose <=> Polyphosphate + alpha-D-Glucose 6-phosphate (R02189, EC 2.7.1.63). Catalysed by polyphosphate glucokinase: BLJ_1429.
2. alpha-D-Glucose 6-phosphate <=> D-Fructose 6-phosphate. Reaction R13199 (BLJ_0394), as in step 9 of module M00004.
3. D-Fructose 6-phosphate => D-Fructose 1,6-bisphosphate. Reaction R00756 or R05805. No gene is listed for this step.
4. D-Fructose 1,6-bisphosphate <=> Glycerone phosphate + D-Glyceraldehyde 3-phosphate (R01068, EC 4.1.2.13). Catalysed by fructose-bisphosphate aldolase, class II: BLJ_0087.
5. Glycerone phosphate <=> D-Glyceraldehyde 3-phosphate. Reaction R01015 (tpiA), as in step 1 of module M00002.
6. D-Glyceraldehyde 3-phosphate <=> 3-Phospho-D-glyceroyl phosphate. Reaction R01061 (BLJ_1238), as in step 2 of module M00002.
7. 3-Phospho-D-glyceroyl phosphate <=> 3-Phospho-D-glycerate. Reaction R01512 (pgk), as in step 3 of module M00002.
8. 3-Phospho-D-glycerate <=> 2-Phospho-D-glycerate. Reaction R01518 (BLJ_1139, BLJ_1668), as in step 4 of module M00002.
9. 2-Phospho-D-glycerate <=> Phosphoenolpyruvate. Reaction R00658 (eno), as in step 5 of module M00002.
10. Phosphoenolpyruvate => Pyruvate. Reaction R00200 (BLJ_0720), as in step 6 of module M00002.

Further reactions
Acetyl-CoA => Malonyl-CoA. ATP + Acetyl-CoA + HCO3- <=> ADP + Orthophosphate + Malonyl-CoA (R00742, EC 6.4.1.2). Catalysed by acetyl-CoA/propionyl-CoA/long-chain acyl-CoA carboxylase, biotin carboxylase, biotin carboxyl carrier protein: BLJ_1809.
Propanoyl-CoA => (S)-Methylmalonyl-CoA. ATP + Propanoyl-CoA + HCO3- <=> ADP + Orthophosphate + (S)-Methylmalonyl-CoA (R01859, EC 6.4.1.3). Catalysed by propionyl-CoA carboxylase beta subunit: BLJ_1808; acetyl-CoA/propionyl-CoA/long-chain acyl-CoA carboxylase, biotin carboxylase, biotin carboxyl carrier protein: BLJ_1809.
Succinate <=> Fumarate. Quinone + Succinate <=> Hydroquinone + Fumarate (R02164, EC 1.3.5.1). Catalysed by succinate dehydrogenase flavoprotein subunit: BLJ_0794; succinate dehydrogenase iron-sulfur subunit: BLJ_0793.
Phosphoenolpyruvate => Oxaloacetate. Orthophosphate + Oxaloacetate <=> H2O + Phosphoenolpyruvate + CO2 (R00345, EC 4.1.1.31). Catalysed by phosphoenolpyruvate carboxylase: BLJ_0033.
Succinate <=> Succinyl-CoA. ATP + Succinate + CoA <=> ADP + Orthophosphate + Succinyl-CoA (R00405, EC 6.2.1.5). Catalysed by succinyl-CoA synthetase alpha subunit: BLJ_1039; succinyl-CoA synthetase beta subunit: BLJ_1040.
D-Erythrose 4-phosphate + Glycerone phosphate => Sedoheptulose 1,7-bisphosphate. Sedoheptulose 1,7-bisphosphate <=> Glycerone phosphate + D-Erythrose 4-phosphate (R01829, EC 4.1.2.13). Catalysed by fructose-bisphosphate aldolase, class II: BLJ_0087.
Glycine => L-Serine. 5,10-Methylenetetrahydrofolate + Glycine + H2O <=> Tetrahydrofolate + L-Serine (R00945, EC 2.1.2.1). Catalysed by glycine hydroxymethyltransferase: BLJ_0671.
Glycine => Ammonia. Glycine + Tetrahydrofolate + NAD+ <=> 5,10-Methylenetetrahydrofolate + Ammonia + CO2 + NADH + H+ (R01221, EC 1.4.1.27). Catalysed by dihydrolipoyl dehydrogenase: BLJ_0626; glycine cleavage system H protein: BLJ_0443.
Formate + Tetrahydrofolate => 10-Formyltetrahydrofolate. Tetrahydrofolate + Formate + ATP <=> ADP + Orthophosphate + 10-Formyltetrahydrofolate (R00943, EC 6.3.4.3). Catalysed by formate--tetrahydrofolate ligase: BLJ_0160.
10-Formyltetrahydrofolate => 5,10-Methenyltetrahydrofolate. 5,10-Methenyltetrahydrofolate + H2O <=> 10-Formyltetrahydrofolate + H+ (R01655, EC 3.5.4.9). Catalysed by methylenetetrahydrofolate dehydrogenase (NADP+) / methenyltetrahydrofolate cyclohydrolase: BLJ_0715.
5,10-Methenyltetrahydrofolate => 5,10-Methylenetetrahydrofolate. 5,10-Methylenetetrahydrofolate + NADP+ <=> 5,10-Methenyltetrahydrofolate + NADPH (R01220, EC 1.5.1.5). Catalysed by methylenetetrahydrofolate dehydrogenase (NADP+) / methenyltetrahydrofolate cyclohydrolase: BLJ_0715.
5,10-Methylenetetrahydrofolate => 5-Methyltetrahydrofolate. 5-Methyltetrahydrofolate + NAD+ <=> 5,10-Methylenetetrahydrofolate + NADH + H+ (R07168, EC 1.5.1.54). Catalysed by methylenetetrahydrofolate reductase (NADH): BLJ_0947.
Dihydrolipoylprotein => Lipoylprotein. Dihydrolipoylprotein + NAD+ <=> Lipoylprotein + NADH + H+ (R03815, EC 1.8.1.4). Catalysed by dihydrolipoyl dehydrogenase: BLJ_0626.
D-Ribose 5-phosphate <=> 5-Phospho-alpha-D-ribose 1-diphosphate. ATP + D-Ribose 5-phosphate <=> AMP + 5-Phospho-alpha-D-ribose 1-diphosphate (R01049, EC 2.7.6.1). Catalysed by ribose-phosphate pyrophosphokinase: BLJ_0231, BLJ_0763.
(Z)-But-2-ene-1,2,3-tricarboxylate <=> (2S,3R)-3-Hydroxybutane-1,2,3-tricarboxylate. (2S,3R)-3-Hydroxybutane-1,2,3-tricarboxylate <=> (Z)-But-2-ene-1,2,3-tricarboxylate + H2O (R04425, EC 4.2.1.99). Catalysed by aconitate hydratase A / 2-methylisocitrate dehydratase: BLJ_1203.
Pyruvate => Acetyl-CoA. Pyruvate + CoA + NAD+ <=> Acetyl-CoA + CO2 + NADH + H+ (R00209, EC 1.2.1.104). Catalysed by dihydrolipoyl dehydrogenase: BLJ_0626.
2-Oxoglutarate => Succinyl-CoA. 2-Oxoglutarate + CoA + NAD+ <=> Succinyl-CoA + CO2 + NADH + H+ (R08549, EC 1.2.1.105). Catalysed by dihydrolipoyl dehydrogenase: BLJ_0626.
alpha-D-Glucose 6-phosphate <=> beta-D-Fructose 6-phosphate (R02740, EC 5.3.1.9). Catalysed by glucose-6-phosphate isomerase: BLJ_0394.
L-Serine => Ammonia + Pyruvate. L-Serine <=> Pyruvate + Ammonia (R00220, EC 4.3.1.17, 4.3.1.19). Catalysed by L-serine dehydratase: BLJ_0690; threonine dehydratase: BLJ_1988.
D-Gluconic acid => 6-Phospho-D-gluconate. ATP + D-Gluconic acid <=> ADP + 6-Phospho-D-gluconate (R01737, EC 2.7.1.12). Catalysed by gluconokinase: BLJ_0019.

Modules complete in this genome
Serine biosynthesis, glycerate-3P => serine (M00020)
Citrate cycle, first carbon oxidation, oxaloacetate => 2-oxoglutarate (M00010)
Glycolysis, core module involving three-carbon compounds (M00002)
Pentose phosphate pathway (Pentose phosphate cycle) (M00004)
PRPP biosynthesis, ribose-5P => PRPP (M00005)
Pentose phosphate pathway, oxidative phase, glucose-6P => ribulose-5P (M00006)
Pentose phosphate pathway, non-oxidative phase, fructose-6P => ribose-5P (M00007)
Phosphate acetyltransferase-acetate kinase pathway, acetyl-CoA => acetate (M00579)
